One subsystem of Generated by homology with MetaCyc database (JunGeng/Microbiota-D3), a genome-scale metabolic model of Coprococcus comes ATCC 27758: 5 reactions and 5 genes.

1. 1,2-diacylglycerol 3-alpha-glucosyltransferase;alpha-monoglucosyldiacylglycerol synthase, EC 2.4.1.337
   UDP-alpha-D-glucose + 1,2-Diacyl-sn-glycerol → 1,2-Diacyl-3-O-(alpha-D-glucopyranosyl)-sn-glycerol + H+ + UDP  (system)
   Genes: NQ556_RS03795
   Rhea 17286; KEGG R02689

2. polyisoprenyl-teichoic acid--peptidoglycan teichoic acid transferase
   1,2-Diacyl-3-O-(alpha-D-glucopyranosyl)-sn-glycerol + CPD-19330 → H+ + 3-O-{{[6-O-(choline-phospho)-N-acetyl-alpha-D-galactosaminyl]-(1->3)-[6-O-(choline-phospho)-N-acetyl-beta-D-galactosaminyl]-[6-O-(phosphoribitol)]-beta-D-glucosyl-(1->3)-2-acetamido-4-amino-2,4,6-trideoxy-beta-D-galactosyl}n-(1->3)-alpha-D-glucosyl}-1,2-diacylglycerol- + di-trans,octa-cis-undecaprenyl diphosphate  (system)
   Genes: NQ556_RS14010

3. type IV teichoic acid flippase
   →
   Genes: NQ556_RS06475

4. Rbo-P-Glc-AATGal-PP-undecaprenol N-acetyl-D-galactosamine transferase
   UDP-N-acetyl-alpha-D-galactosamine + (Rib-ol)-P-Glc-AATGal-PP-undecaprenol → GalNAc-(Rib-ol)-P-Glc-AATGal-PP-undecaprenol + H+ + UDP  (system)
   Genes: WP_049938148.1

5. AATGal-PP-lipid glucosyltransferase
   UDP-alpha-D-glucose + 2-acetamido-4-amino-2,4,6-trideoxy-alpha-D-galactosyl-diphospho-ditrans,octacis-undecaprenol → Glc-AATGal-PP-undecaprenol + H+ + UDP  (system)
   Genes: NQ556_RS10870

Genes: NQ556_RS03795, NQ556_RS06475, NQ556_RS14010, WP_049938148.1, NQ556_RS10870

Subsystem: type IV lipoteichoic acid biosynthesis (S. pneumoniae)